Cardiolipin Biosynthesis CL(i-13:0/a-25:0/i-21:0/i-16:0) (SMP0056841, PW057762)

Organism: Homo sapiens
Category: Disease

Reactions:
1. NADH + Dihydroxyacetone phosphate + Hydrogen Ion => NAD + Glycerol 3-phosphate; enzyme: Glycerol-3-phosphate dehydrogenase [NAD(+)], cytoplasmic (GPD1)
2. Isotridecanoyl-CoA + Glycerol 3-phosphate => Coenzyme A + LPA(i-13:0/0:0); enzyme: Glycerol-3-phosphate acyltransferase 1, mitochondrial (GPAM)
3. LPA(i-13:0/0:0) + Anteisopentacosanoyl-CoA => Coenzyme A + PA(i-13:0/a-25:0); enzyme: 1-acyl-sn-glycerol-3-phosphate acyltransferase epsilon (AGPAT5)
4. Cytidine triphosphate + PA(i-13:0/a-25:0) => CDP-DG(i-13:0/a-25:0) + Pyrophosphate; enzyme: Phosphatidate cytidylyltransferase 2 (CDS2); EC 2.7.7.41
5. CDP-DG(i-13:0/a-25:0) + Glycerol 3-phosphate => Cytidine monophosphate + PGP(i-13:0/a-25:0); enzyme: CDP-diacylglycerol--glycerol-3-phosphate 3-phosphatidyltransferase, mitochondrial (PGS1); EC 2.7.8.5
6. Water + PGP(i-13:0/a-25:0) => PG(i-13:0/a-25:0) + Phosphate; enzyme: Phosphatidylglycerophosphatase and protein-tyrosine phosphatase 1 (PTPMT1)
7. CDP-DG(i-21:0/i-16:0) + PG(i-13:0/a-25:0) => Cytidine monophosphate + CL(i-13:0/a-25:0/i-21:0/i-16:0); enzyme: Cardiolipin synthase (CRLS1)

Linked pathways:
Glycolysis via Dihydroxyacetone phosphate

Proteins:
Phosphatidate cytidylyltransferase 2 (CDS2, O95674); Cardiolipin synthase (CRLS1, Q9UJA2); CDP-diacylglycerol--glycerol-3-phosphate 3-phosphatidyltransferase, mitochondrial (PGS1, Q32NB8); Glycerol-3-phosphate acyltransferase 1, mitochondrial (GPAM, Q9HCL2); Glycerol-3-phosphate dehydrogenase [NAD(+)], cytoplasmic (GPD1, P21695); Phosphatidylglycerophosphatase and protein-tyrosine phosphatase 1 (PTPMT1, Q8WUK0); 1-acyl-sn-glycerol-3-phosphate acyltransferase epsilon (AGPAT5, Q9NUQ2)

Metabolites:
Anteisopentacosanoyl-CoA; CDP-DG(i-13:0/a-25:0); CDP-DG(i-21:0/i-16:0); CL(i-13:0/a-25:0/i-21:0/i-16:0); Coenzyme A; Cytidine monophosphate; Cytidine triphosphate; Dihydroxyacetone phosphate; Glycerol 3-phosphate; Hydrogen Ion; Isotridecanoyl-CoA; LPA(i-13:0/0:0); NAD; NADH; PA(i-13:0/a-25:0); PG(i-13:0/a-25:0); PGP(i-13:0/a-25:0); Phosphate; Pyrophosphate; Water

Summary:
Cardiolipin (CL) is an important component of the inner mitochondrial membrane where it constitutes about 20% of the total lipid composition. It is essential for the optimal function of numerous enzymes that are involved in mitochondrial energy metabolism. (Wikipedia) Cardiolipin biosynthesis occurs mainly in the mitochondria, but there also exists an alternative synthesis route for CDP-diacylglycerol that takes place in the endoplasmic reticulum. This second route may supplement this pathway. All membrane-localized enzymes are coloured dark green in the image. First, dihydroxyacetone phosphate (or glycerone phosphate) from glycolysis is used by the cytosolic enzyme glycerol-3-phosphate dehydrogenase [NAD(+)] to synthesize sn-glycerol 3-phosphate. Second, the mitochondrial outer membrane enzyme glycerol-3-phosphate acyltransferase esterifies an acyl-group to the sn-1 position of sn-glycerol 3-phosphate to form 1-acyl-sn-glycerol 3-phosphate (lysophosphatidic acid or LPA). Third, the enzyme 1-acyl-sn-glycerol-3-phosphate acyltransferase converts LPA into phosphatidic acid (PA or 1,2-diacyl-sn-glycerol 3-phosphate) by esterifying an acyl-group to the sn-2 position of the glycerol backbone. PA is then transferred to the inner mitochondrial membrane to continue cardiolipin synthesis. Fourth, magnesium-dependent phosphatidate cytidylyltransferase catalyzes the conversion of PA into CDP-diacylglycerol. Fifth, CDP-diacylglycerol--glycerol-3-phosphate 3-phosphatidyltransferase synthesizes phosphatidylglycerophosphate (PGP). Sixth, phosphatidylglycerophosphatase and protein-tyrosine phosphatase dephosphorylates PGP to form phosphatidylglycerol (PG). Last, cardiolipin synthase catalyzes the synthesis of cardiolipin by transferring a phosphatidyl group from a second CDP-diacylglycerol to PG. It requires a divalent metal cation cofactor. Newly synthesized cardiolipins undergo remodeling, a process carried out by the enzyme tafazzin. A mutated tafazzin gene disrupts this post-synthetic remodeling and causes Barth syndrome (BTHS), an X-linked human disease (PMID: 16973164). BTHS patients seem to lack acyl specificity and consequently, many potential cardiolipin species can exist (PMID: 16226238).

References:
PMID 16678169, PMID 21173190, PMID 22409430, PMID 18238778, PMID 16460752, PMID 24549054, PMID 7772607, PMID 14702039, PMID 17974005